One subsystem of KBase model GCF_000007485.1, a genome-scale metabolic model of Tropheryma whipplei str. Twist: 8 reactions and 8 genes.
The model file names no subsystems; reactions are grouped by the subsystem or pathway that their identifiers have in BiGG, VMH, KEGG or MetaCyc, so a group may be only a fragment of its pathway.

1. sedoheptulose-7-phosphate:D-glyceraldehyde-3-phosphate glyceronetransferase, EC 2.2.1.2
   Glyceraldehyde3-phosphate + Sedoheptulose7-phosphate <-> D-fructose-6-phosphate + D-Erythrose4-phosphate  (cytosol)
   Genes: TWT_RS01985

2. Sedoheptulose-7-phosphate:D-glyceraldehyde-3-phosphate glycolaldehyde transferase, EC 2.2.1.1
   Glyceraldehyde3-phosphate + Sedoheptulose7-phosphate <-> ribose-5-phosphate + D-Xylulose5-phosphate  (cytosol)
   Genes: TWT_RS01980

3. D-ribose-5-phosphate aldose-ketose-isomerase, EC 5.3.1.6
   ribose-5-phosphate <-> D-Ribulose5-phosphate  (cytosol)
   Genes: TWT_RS02300

4. D-Ribulose-5-phosphate 3-epimerase, EC 5.1.3.1
   D-Ribulose5-phosphate <-> D-Xylulose5-phosphate  (cytosol)
   Genes: TWT_RS02080

5. ATP:D-ribose-5-phosphate diphosphotransferase, EC 2.7.6.1
   ATP + ribose-5-phosphate <-> AMP + H+ + PRPP  (cytosol)
   Genes: TWT_RS01075

6. beta-D-Glucose-6-phosphate:NADP+ 1-oxoreductase, EC 1.1.1.49
   NADP + beta-D-Glucose 6-phosphate <-> NADPH + H+ + 6-phospho-D-glucono-1-5-lactone  (cytosol)
   Genes: TWT_RS01995

7. 6-Phospho-D-glucono-1,5-lactone lactonohydrolase, EC 3.1.1.31
   H2O + 6-phospho-D-glucono-1-5-lactone -> H+ + 6-Phospho-D-gluconate  (cytosol)
   Genes: TWT_RS01815

8. 6-Phospho-D-gluconate:NADP+ 2-oxidoreductase (decarboxylating), EC 1.1.1.351, 1.1.1.44
   NADP + 6-Phospho-D-gluconate -> NADPH + CO2 + D-Ribulose5-phosphate  (cytosol)
   Genes: TWT_RS02810

Genes: TWT_RS02300, TWT_RS02080, TWT_RS01815, TWT_RS01985, TWT_RS01075, TWT_RS02810, TWT_RS01980, TWT_RS01995

Subsystem: Pentose phosphate pathway